A KEGG organism pathway
Organism: Klebsiella michiganensis HKOPL1 (Prokaryotes > Bacteria > Enterobacteria > Klebsiella)
Projected from a reference pathway through KEGG orthologs, so not all of it need apply to this organism.

[Reactions]
- L-Glutamate => L-Glutamyl 5-phosphate. ATP + L-Glutamate <=> ADP + L-Glutamyl 5-phosphate (R00239, EC 2.7.2.11). Catalysed by glutamate 5-kinase: J415_25540.
- L-Glutamyl 5-phosphate => L-Glutamate 5-semialdehyde. L-Glutamate 5-semialdehyde + Orthophosphate + NADP+ <=> L-Glutamyl 5-phosphate + NADPH + H+ (R03313, EC 1.2.1.41). Catalysed by glutamate-5-semialdehyde dehydrogenase: proA (J415_25545).

Name of this pathway: Carbapenem biosynthesis - Klebsiella michiganensis HKOPL1
KEGG pathway koy00332
Class: Metabolism > Biosynthesis of other secondary metabolites
